Carbon metabolism - Alienimonas californiensis
KEGG pathway acaf01200
Organism: Alienimonas californiensis (Prokaryotes > Bacteria > Planctomycetota > Alienimonas)
Projected from a reference pathway through KEGG orthologs, so not all of it need apply to this organism.
Class: Pathway map

[Pentose phosphate pathway (Pentose phosphate cycle) (module M00004, complete in this genome)]
1. beta-D-Glucose 6-phosphate => D-Glucono-1,5-lactone 6-phosphate. beta-D-Glucose 6-phosphate + NADP+ <=> D-Glucono-1,5-lactone 6-phosphate + NADPH + H+ (R02736, EC 1.1.1.363, 1.1.1.49). Catalysed by glucose-6-phosphate 1-dehydrogenase: zwf (CA12_01770). Alternatively: beta-D-Glucose 6-phosphate + NAD+ <=> D-Glucono-1,5-lactone 6-phosphate + NADH + H+ (R10907, EC 1.1.1.363). Catalysed by glucose-6-phosphate 1-dehydrogenase: zwf.
2. D-Glucono-1,5-lactone 6-phosphate => 6-Phospho-D-gluconate. D-Glucono-1,5-lactone 6-phosphate + H2O <=> 6-Phospho-D-gluconate (R02035, EC 3.1.1.31). Catalysed by 6-phosphogluconolactonase: pgl (CA12_42430).
3. 6-Phospho-D-gluconate => D-Ribulose 5-phosphate. 6-Phospho-D-gluconate + NADP+ <=> D-Ribulose 5-phosphate + CO2 + NADPH + H+ (R01528, EC 1.1.1.44). Catalysed by 6-phosphogluconate dehydrogenase: gndA (CA12_41200). Alternatively: 6-Phospho-D-gluconate + NAD+ <=> D-Ribulose 5-phosphate + CO2 + NADH + H+ (R10221, EC 1.1.1.343). Catalysed by 6-phosphogluconate dehydrogenase: gndA.
4. D-Ribulose 5-phosphate <=> D-Xylulose 5-phosphate (R01529, EC 5.1.3.1). Catalysed by ribulose-phosphate 3-epimerase: rpe (CA12_36360).
5. From the product of step 3: D-Ribulose 5-phosphate <=> D-Ribose 5-phosphate. D-Ribose 5-phosphate <=> D-Ribulose 5-phosphate (R01056, EC 5.3.1.6). Catalysed by ribose 5-phosphate isomerase B: rpiB_1 (CA12_33940), rpiB_2 (CA12_35030).
6. D-Ribose 5-phosphate + D-Xylulose 5-phosphate <=> Sedoheptulose 7-phosphate + D-Glyceraldehyde 3-phosphate. Sedoheptulose 7-phosphate + D-Glyceraldehyde 3-phosphate <=> D-Ribose 5-phosphate + D-Xylulose 5-phosphate (R01641, EC 2.2.1.1). Catalysed by transketolase: tktB (CA12_17310), dxs_1 (CA12_17320).
7. Sedoheptulose 7-phosphate + D-Glyceraldehyde 3-phosphate <=> D-Erythrose 4-phosphate + D-Fructose 6-phosphate (R08575, EC 2.2.1.2). Catalysed by transaldolase: tal (CA12_24580).
8. D-Erythrose 4-phosphate + D-Xylulose 5-phosphate <=> D-Fructose 6-phosphate + D-Glyceraldehyde 3-phosphate. D-Fructose 6-phosphate + D-Glyceraldehyde 3-phosphate <=> D-Erythrose 4-phosphate + D-Xylulose 5-phosphate (R01067, EC 2.2.1.1). Catalysed by transketolase: tktB, dxs_1.
9. D-Fructose 6-phosphate <=> alpha-D-Glucose 6-phosphate. alpha-D-Glucose 6-phosphate <=> D-Fructose 6-phosphate (R13199, EC 5.3.1.9). Catalysed by glucose-6-phosphate isomerase: pgi (CA12_32240).
10. alpha-D-Glucose 6-phosphate <=> beta-D-Glucose 6-phosphate (R02739, EC 5.3.1.9). Catalysed by glucose-6-phosphate isomerase: pgi.

[Citrate cycle (TCA cycle, Krebs cycle) (module M00009, complete in this genome)]
1. Acetyl-CoA + Oxaloacetate <=> Citrate. Citrate + CoA <=> Acetyl-CoA + H2O + Oxaloacetate (R00351, EC 2.3.3.1, 2.3.3.5). Catalysed by citrate synthase: citZ (CA12_00670), mmgD (CA12_15130).
2. Citrate => Isocitrate. Citrate <=> cis-Aconitate + H2O (R01325, EC 4.2.1.3). Catalysed by aconitate hydratase: acoA (CA12_34980). Then: Isocitrate <=> cis-Aconitate + H2O (R01900, EC 4.2.1.3). Catalysed by aconitate hydratase: acoA. Alternatively: Citrate <=> Isocitrate (R01324, EC 4.2.1.3). Catalysed by aconitate hydratase: acoA.
3. Isocitrate <=> 2-Oxoglutarate. Isocitrate + NAD+ <=> 2-Oxoglutarate + CO2 + NADH + H+ (R00709, EC 1.1.1.41). Catalysed by isocitrate dehydrogenase (NAD+): icd (CA12_15100).
4. 2-Oxoglutarate + Enzyme N6-(lipoyl)lysine => [Dihydrolipoyllysine-residue succinyltransferase] S-succinyldihydrolipoyllysine. 2-Oxoglutarate + Thiamin diphosphate <=> 3-Carboxy-1-hydroxypropyl-ThPP + CO2 (R00621, EC 1.2.4.2). Catalysed by 2-oxoglutarate dehydrogenase E1 component: sucA (CA12_20480). Then: 3-Carboxy-1-hydroxypropyl-ThPP + Enzyme N6-(lipoyl)lysine <=> [Dihydrolipoyllysine-residue succinyltransferase] S-succinyldihydrolipoyllysine + Thiamin diphosphate (R03316, EC 1.2.4.2). Catalysed by 2-oxoglutarate dehydrogenase E1 component: sucA. Alternatively: 2-Oxoglutarate + Enzyme N6-(lipoyl)lysine <=> [Dihydrolipoyllysine-residue succinyltransferase] S-succinyldihydrolipoyllysine + CO2 (R01700, EC 1.2.4.2). Catalysed by 2-oxoglutarate dehydrogenase E1 component: sucA.
5. [Dihydrolipoyllysine-residue succinyltransferase] S-succinyldihydrolipoyllysine => Succinyl-CoA + Enzyme N6-(dihydrolipoyl)lysine. Succinyl-CoA + Enzyme N6-(dihydrolipoyl)lysine <=> CoA + [Dihydrolipoyllysine-residue succinyltransferase] S-succinyldihydrolipoyllysine (R02570, EC 2.3.1.61). Catalysed by 2-oxoglutarate dehydrogenase E2 component (dihydrolipoamide succinyltransferase): sucB (CA12_13510).
6. Enzyme N6-(dihydrolipoyl)lysine => Enzyme N6-(lipoyl)lysine. Enzyme N6-(dihydrolipoyl)lysine + NAD+ <=> Enzyme N6-(lipoyl)lysine + NADH + H+ (R07618, EC 1.8.1.4). Catalysed by dihydrolipoyl dehydrogenase: lpd3 (CA12_13070), lpdA (CA12_20170).
7. Succinyl-CoA <=> Succinate. ATP + Succinate + CoA <=> ADP + Orthophosphate + Succinyl-CoA (R00405, EC 6.2.1.5). Catalysed by succinyl-CoA synthetase alpha subunit: sucD (CA12_41410); succinyl-CoA synthetase beta subunit: sucC (CA12_41420).
8. Succinate <=> Fumarate. Quinone + Succinate <=> Hydroquinone + Fumarate (R02164, EC 1.3.5.1). Catalysed by succinate dehydrogenase flavoprotein subunit: frdA (CA12_39470); succinate dehydrogenase iron-sulfur subunit: frdB (CA12_39480); succinate dehydrogenase cytochrome b subunit: CA12_39460.
9. Fumarate <=> (S)-Malate. (S)-Malate <=> Fumarate + H2O (R01082, EC 4.2.1.2). Catalysed by fumarate hydratase, class II: fumC (CA12_01380).
10. (S)-Malate <=> Oxaloacetate. (S)-Malate + NAD+ <=> Oxaloacetate + NADH + H+ (R00342, EC 1.1.1.37). Catalysed by malate dehydrogenase: mdh (CA12_04080).

[Glycine cleavage system (module M00621, complete in this genome)]
1. Glycine + Lipoylprotein <=> [Protein]-S8-aminomethyldihydrolipoyllysine + CO2 (R03425, EC 1.4.4.2). Catalysed by glycine cleavage system P protein (glycine dehydrogenase) subunit 1: gcvPA (CA12_35050); glycine cleavage system P protein (glycine dehydrogenase) subunit 2: gcvPB (CA12_35060).
2. [Protein]-S8-aminomethyldihydrolipoyllysine + Tetrahydrofolate <=> Dihydrolipoylprotein + 5,10-Methylenetetrahydrofolate + Ammonia (R04125, EC 2.1.2.10). Catalysed by glycine cleavage system T protein (aminomethyltransferase): gcvT (CA12_39500).
3. Dihydrolipoylprotein => Lipoylprotein. Dihydrolipoylprotein + NAD+ <=> Lipoylprotein + NADH + H+ (R03815, EC 1.8.1.4). Catalysed by dihydrolipoyl dehydrogenase: lpd3, lpdA.
4. From the substrate of step 2: Glycine + Tetrahydrofolate => Ammonia + 5,10-Methylenetetrahydrofolate. Glycine + Tetrahydrofolate + NAD+ <=> 5,10-Methylenetetrahydrofolate + Ammonia + CO2 + NADH + H+ (R01221, EC 1.4.1.27). Catalysed by glycine cleavage system P protein (glycine dehydrogenase) subunit 1: gcvPA; glycine cleavage system P protein (glycine dehydrogenase) subunit 2: gcvPB; dihydrolipoyl dehydrogenase: lpd3, lpdA; glycine cleavage system T protein (aminomethyltransferase): gcvT; glycine cleavage system H protein: gcvH_1 (CA12_23400), gcvH_2 (CA12_35040).

[Serine biosynthesis, glycerate-3P => serine (module M00020, complete in this genome)]
1. 3-Phospho-D-glycerate => 3-Phosphonooxypyruvate. 3-Phospho-D-glycerate + NAD+ <=> 3-Phosphonooxypyruvate + NADH + H+ (R01513, EC 1.1.1.95). Catalysed by D-3-phosphoglycerate dehydrogenase / 2-oxoglutarate reductase: serA (CA12_16700), hprA (CA12_22480).
2. 3-Phosphonooxypyruvate => O-Phospho-L-serine. O-Phospho-L-serine + 2-Oxoglutarate <=> 3-Phosphonooxypyruvate + L-Glutamate (R04173, EC 2.6.1.52). Catalysed by phosphoserine aminotransferase: serC (CA12_30150).
3. O-Phospho-L-serine => L-Serine. O-Phospho-L-serine + H2O <=> L-Serine + Orthophosphate (R00582, EC 3.1.3.3). Catalysed by phosphoserine phosphatase: pspA_1 (CA12_30720).

[Cysteine biosynthesis, serine => cysteine (module M00021, complete in this genome)]
1. L-Serine => O-Acetyl-L-serine. L-Serine + Acetyl-CoA <=> O-Acetyl-L-serine + CoA (R00586, EC 2.3.1.30). Catalysed by serine O-acetyltransferase: cysE (CA12_00640).
2. O-Acetyl-L-serine + Hydrogen sulfide => L-Cysteine. O-Acetyl-L-serine + Hydrogen sulfide <=> L-Cysteine + Acetate (R00897, EC 2.5.1.47). Catalysed by cysteine synthase: cysK (CA12_21000).

[Phosphate acetyltransferase-acetate kinase pathway, acetyl-CoA => acetate (module M00579, complete in this genome)]
1. Acetyl-CoA <=> Acetyl phosphate. Acetyl-CoA + Orthophosphate <=> CoA + Acetyl phosphate (R00230, EC 2.3.1.8). Catalysed by phosphate acetyltransferase: pta (CA12_19530).
2. Acetyl phosphate <=> Acetate. ATP + Acetate <=> ADP + Acetyl phosphate (R00315, EC 2.7.2.1). Catalysed by acetate kinase: ackA (CA12_18610).

[Glycolysis (Embden-Meyerhof pathway), glucose => pyruvate (module M00001, partly present)]
1. alpha-D-Glucose => alpha-D-Glucose 6-phosphate. ATP + alpha-D-Glucose <=> ADP + alpha-D-Glucose 6-phosphate (R01786, EC 2.7.1.2). Catalysed by glucokinase: nagC (CA12_12410), glcK (CA12_42970).
2. alpha-D-Glucose 6-phosphate <=> D-Fructose 6-phosphate. Reaction R13199 (pgi), as in step 9 of module M00004.
3. D-Fructose 6-phosphate => D-Fructose 1,6-bisphosphate. ATP + D-Fructose 6-phosphate <=> ADP + D-Fructose 1,6-bisphosphate (R00756, EC 2.7.1.11). Catalysed by ATP-dependent phosphofructokinase / diphosphate-dependent phosphofructokinase: pfp (CA12_14770), pfkA_1 (CA12_32540), pfkA_2 (CA12_41240).
4. D-Fructose 1,6-bisphosphate <=> Glycerone phosphate + D-Glyceraldehyde 3-phosphate (R01068, EC 4.1.2.13). Catalysed by fructose-bisphosphate aldolase, class II: fba (CA12_43320).
5. Glycerone phosphate <=> D-Glyceraldehyde 3-phosphate. D-Glyceraldehyde 3-phosphate <=> Glycerone phosphate (R01015, EC 5.3.1.1). Catalysed by triosephosphate isomerase (TIM): CA12_39850.
6. D-Glyceraldehyde 3-phosphate <=> 3-Phospho-D-glyceroyl phosphate. D-Glyceraldehyde 3-phosphate + Orthophosphate + NAD+ <=> 3-Phospho-D-glyceroyl phosphate + NADH + H+ (R01061, EC 1.2.1.12). Catalysed by glyceraldehyde 3-phosphate dehydrogenase (phosphorylating): gapA (CA12_36350).
7. 3-Phospho-D-glyceroyl phosphate <=> 3-Phospho-D-glycerate. Reaction R01512. No gene is listed for this step.
8. 3-Phospho-D-glycerate <=> 2-Phospho-D-glycerate. 2-Phospho-D-glycerate <=> 3-Phospho-D-glycerate (R01518, EC 5.4.2.12). Catalysed by 2,3-bisphosphoglycerate-independent phosphoglycerate mutase: gpmI (CA12_00070).
9. 2-Phospho-D-glycerate <=> Phosphoenolpyruvate. 2-Phospho-D-glycerate <=> Phosphoenolpyruvate + H2O (R00658, EC 4.2.1.11). Catalysed by enolase 1/2/3: eno (CA12_00460).
10. Phosphoenolpyruvate => Pyruvate. ATP + Pyruvate <=> ADP + Phosphoenolpyruvate (R00200, EC 2.7.1.40). Catalysed by pyruvate kinase: pyk (CA12_30440).

[Further reactions]
  Acetyl-CoA => Malonyl-CoA. ATP + Acetyl-CoA + HCO3- <=> ADP + Orthophosphate + Malonyl-CoA (R00742, EC 6.4.1.2). Catalysed by acetyl-CoA carboxylase, biotin carboxylase subunit: accC (CA12_20860); acetyl-CoA carboxylase carboxyl transferase subunit alpha: accA (CA12_40150); acetyl-CoA carboxylase carboxyl transferase subunit beta: accD (CA12_36380); acetyl-CoA carboxylase biotin carboxyl carrier protein: accB (CA12_20850).
  D-Erythrose 4-phosphate + Glycerone phosphate => Sedoheptulose 1,7-bisphosphate. Sedoheptulose 1,7-bisphosphate <=> Glycerone phosphate + D-Erythrose 4-phosphate (R01829, EC 4.1.2.13). Catalysed by fructose-bisphosphate aldolase, class II: fba.
  Pyruvate => Phosphoenolpyruvate. ATP + Pyruvate + Orthophosphate <=> AMP + Phosphoenolpyruvate + Diphosphate (R00206, EC 2.7.9.1). Catalysed by pyruvate, orthophosphate dikinase: ppdK (CA12_36740).
  Pyruvate => Oxaloacetate. ATP + Pyruvate + HCO3- <=> ADP + Orthophosphate + Oxaloacetate (R00344, EC 6.4.1.1). Catalysed by pyruvate carboxylase: cfiB (CA12_30660).
  Hydrogen peroxide => Oxygen. 2 Hydrogen peroxide <=> Oxygen + 2 H2O (R00009, EC 1.11.1.6). Catalysed by catalase: katE (CA12_06740).
  Glycine => L-Serine. 5,10-Methylenetetrahydrofolate + Glycine + H2O <=> Tetrahydrofolate + L-Serine (R00945, EC 2.1.2.1). Catalysed by glycine hydroxymethyltransferase: glyA (CA12_40090).
  D-Glycerate => 2-Phospho-D-glycerate. D-Glycerate + ATP <=> 2-Phospho-D-glycerate + ADP (R08572, EC 2.7.1.165). Catalysed by glycerate 2-kinase: ttuD (CA12_34000).
  Formylmethanofuran => 5-Formyl-5,6,7,8-tetrahydromethanopterin. Formylmethanofuran + 5,6,7,8-Tetrahydromethanopterin <=> Methanofuran + 5-Formyl-5,6,7,8-tetrahydromethanopterin (R03390, EC 2.3.1.101). Catalysed by formylmethanofuran--tetrahydromethanopterin N-formyltransferase: fhcD (CA12_24050).
  5-Formyl-5,6,7,8-tetrahydromethanopterin <=> 5,10-Methenyltetrahydromethanopterin. 5,10-Methenyltetrahydromethanopterin + H2O <=> 5-Formyl-5,6,7,8-tetrahydromethanopterin + H+ (R03464, EC 3.5.4.27). Catalysed by methenyltetrahydromethanopterin cyclohydrolase: mch (CA12_34930).
  Acetate => Acetyl-CoA. ATP + Acetate + CoA <=> AMP + Diphosphate + Acetyl-CoA (R00235, EC 6.2.1.1). Catalysed by acetyl-CoA synthetase: acsA (CA12_16060).
  10-Formyltetrahydrofolate => 5,10-Methenyltetrahydrofolate. 5,10-Methenyltetrahydrofolate + H2O <=> 10-Formyltetrahydrofolate + H+ (R01655, EC 3.5.4.9). Catalysed by methylenetetrahydrofolate dehydrogenase (NADP+) / methenyltetrahydrofolate cyclohydrolase: folD (CA12_17050).
  5,10-Methenyltetrahydrofolate => 5,10-Methylenetetrahydrofolate. 5,10-Methylenetetrahydrofolate + NADP+ <=> 5,10-Methenyltetrahydrofolate + NADPH (R01220, EC 1.5.1.5). Catalysed by methylenetetrahydrofolate dehydrogenase (NADP+) / methenyltetrahydrofolate cyclohydrolase: folD.
  5,10-Methylenetetrahydrofolate => 5-Methyltetrahydrofolate. 5-Methyltetrahydrofolate + NAD+ <=> 5,10-Methylenetetrahydrofolate + NADH + H+ (R07168, EC 1.5.1.54). Catalysed by methylenetetrahydrofolate reductase (NADH): metF (CA12_01450).
  D-Ribose 5-phosphate <=> 5-Phospho-alpha-D-ribose 1-diphosphate. ATP + D-Ribose 5-phosphate <=> AMP + 5-Phospho-alpha-D-ribose 1-diphosphate (R01049, EC 2.7.6.1). Catalysed by ribose-phosphate pyrophosphokinase: prs (CA12_20040).
  2-Oxoglutarate <=> L-Glutamate. L-Glutamate + NADP+ + H2O <=> 2-Oxoglutarate + Ammonia + NADPH + H+ (R00248, EC 1.4.1.3). Catalysed by glutamate dehydrogenase (NAD(P)+): gdhA (CA12_41850).
  (Z)-But-2-ene-1,2,3-tricarboxylate <=> (2S,3R)-3-Hydroxybutane-1,2,3-tricarboxylate. (2S,3R)-3-Hydroxybutane-1,2,3-tricarboxylate <=> (Z)-But-2-ene-1,2,3-tricarboxylate + H2O (R04425, EC 4.2.1.99). Catalysed by aconitate hydratase A / 2-methylisocitrate dehydratase: acoA.
  Pyruvate => Acetyl-CoA. Pyruvate + CoA + NAD+ <=> Acetyl-CoA + CO2 + NADH + H+ (R00209, EC 1.2.1.104). Catalysed by pyruvate dehydrogenase E1 component: aceE (CA12_20210); dihydrolipoyl dehydrogenase: lpd3, lpdA; pyruvate dehydrogenase E2 component (dihydrolipoyllysine-residue acetyltransferase): aceF (CA12_20200).
  2-Oxoglutarate => Succinyl-CoA. 2-Oxoglutarate + CoA + NAD+ <=> Succinyl-CoA + CO2 + NADH + H+ (R08549, EC 1.2.1.105). Catalysed by 2-oxoglutarate dehydrogenase E1 component: sucA; dihydrolipoyl dehydrogenase: lpd3, lpdA; 2-oxoglutarate dehydrogenase E2 component (dihydrolipoamide succinyltransferase): sucB.
  alpha-D-Glucose 6-phosphate <=> beta-D-Fructose 6-phosphate (R02740, EC 5.3.1.9). Catalysed by glucose-6-phosphate isomerase: pgi.
  L-Serine => Ammonia + Pyruvate. L-Serine <=> Pyruvate + Ammonia (R00220, EC 4.3.1.17). Catalysed by L-serine dehydratase: tdcG (CA12_31220).
  D-Gluconic acid => 6-Phospho-D-gluconate. ATP + D-Gluconic acid <=> ADP + 6-Phospho-D-gluconate (R01737, EC 2.7.1.12). Catalysed by gluconokinase: gntK (CA12_04410).
  Formaldehyde => 5,10-Methylenetetrahydromethanopterin. 5,6,7,8-Tetrahydromethanopterin + Formaldehyde <=> 5,10-Methylenetetrahydromethanopterin + H2O (R08058, EC 4.2.1.147). Catalysed by 5,6,7,8-tetrahydromethanopterin hydro-lyase: fae (CA12_34260).
  Links beta-D-Glucose and D-Glucono-1,5-lactone. beta-D-Glucose + NAD+ <=> D-Glucono-1,5-lactone + NADH + H+ (R01520, EC 1.1.1.47). Catalysed by glucose 1-dehydrogenase: ycdF (CA12_14990), gdhIV (CA12_30690).
  D-Glucono-1,5-lactone => D-Gluconic acid. D-Glucono-1,5-lactone + H2O <=> D-Gluconic acid (R01519, EC 3.1.1.17). Catalysed by gluconolactonase: gnl (CA12_03600).
  Links beta-D-Glucose and D-Glucono-1,5-lactone. beta-D-Glucose + NADP+ <=> D-Glucono-1,5-lactone + NADPH + H+ (R01521, EC 1.1.1.47). Catalysed by glucose 1-dehydrogenase: ycdF, gdhIV.

[Modules complete in this genome]
  Serine biosynthesis, glycerate-3P => serine (M00020)
  Cysteine biosynthesis, serine => cysteine (M00021)
  Citrate cycle, first carbon oxidation, oxaloacetate => 2-oxoglutarate (M00010)
  Citrate cycle, second carbon oxidation, 2-oxoglutarate => oxaloacetate (M00011)
  Pentose phosphate pathway (Pentose phosphate cycle) (M00004)
  PRPP biosynthesis, ribose-5P => PRPP (M00005)
  Pentose phosphate pathway, oxidative phase, glucose-6P => ribulose-5P (M00006)
  Pentose phosphate pathway, non-oxidative phase, fructose-6P => ribose-5P (M00007)
  Citrate cycle (TCA cycle, Krebs cycle) (M00009)
  Glycine cleavage system (M00621)
  Phosphate acetyltransferase-acetate kinase pathway, acetyl-CoA => acetate (M00579)
  Pyruvate oxidation, pyruvate => acetyl-CoA (M00307)
